Nostoc-punctiforme (paromita98/RECONSTRUCTION-OF-GENOME-SCALE-METABOLIC-MODEL): docosahexaenoate metabolites biosynthesis
Organism: Nostoc punctiforme
6 reactions and 2 genes.

1. Arachidonate:oxygen 15-oxidoreductase (rxn01164_c0), EC 1.13.11.33
   O2 + Arachidonate → 15(S)-HPETE  (cytosol)
   Genes: NC_010628_1_8104099_8105916

2. Arachidonate:oxygen 5-oxidoreductase (rxn01166_c0), EC 1.13.11.34
   O2 + Arachidonate → 5(S)-HPETE  (cytosol)
   Genes: NC_010628_1_664125_662707 or NC_010628_1_8104099_8105916

3. arachidonate:oxygen 5-oxidoreductase (rxn02193_c0), EC 1.13.11.34
   5(S)-HPETE → H2O + LTA4  (cytosol)
   Genes: NC_010628_1_664125_662707 or NC_010628_1_8104099_8105916

4. arachidonate:oxygen 12-oxidoreductase (rxn01167_c0), EC 1.13.11.31
   O2 + Arachidonate → 12(S)-HPETE  (cytosol)

5. Linoleate:oxygen 13-oxidoreductase (rxn02590_c0), EC 1.13.11.12
   O2 + Linoleate → 13(S)-HPODE  (cytosol)
   Genes: NC_010628_1_8104099_8105916

6. Arachidonate 5-lipoxygenase (rxn12169_c0), EC 1.13.11.34
   O2 + Arachidonate → H2O + LTA4  (cytosol)
   Genes: NC_010628_1_664125_662707 or NC_010628_1_8104099_8105916